A KEGG organism pathway
Organism: Ursus maritimus (polar bear) (Eukaryotes > Animals > Mammals > Carnivora)
The steps and any description are KEGG's general ones. This genome's genes are matched to them by orthology.

[Reaction sequence 1]
1) UDP-N-acetyl-alpha-D-glucosamine => N-Acetyl-D-mannosamine. UDP-N-acetyl-alpha-D-glucosamine + H2O <=> N-Acetyl-D-mannosamine + UDP (R00414, EC 3.2.1.183). Catalysed by bifunctional UDP-N-acetylglucosamine 2-epimerase / N-acetylmannosamine kinase: GNE (103678471).
2) N-Acetyl-D-mannosamine => N-Acetyl-D-mannosamine 6-phosphate. ATP + N-Acetyl-D-mannosamine <=> ADP + N-Acetyl-D-mannosamine 6-phosphate (R02705, EC 2.7.1.60). Catalysed by bifunctional UDP-N-acetylglucosamine 2-epimerase / N-acetylmannosamine kinase: GNE.
3) N-Acetyl-D-mannosamine 6-phosphate => N-Acetylneuraminate 9-phosphate. N-Acetylneuraminate 9-phosphate + Orthophosphate <=> N-Acetyl-D-mannosamine 6-phosphate + Phosphoenolpyruvate + H2O (R04435, EC 2.5.1.56, 2.5.1.57). Catalysed by sialic acid synthase: NANS (103678504).
4) N-Acetylneuraminate 9-phosphate => N-Acetylneuraminate. N-Acetylneuraminate 9-phosphate + H2O <=> N-Acetylneuraminate + Orthophosphate (R01805, EC 3.1.3.29). Catalysed by N-acylneuraminate-9-phosphatase: NANP (103681927).
5) N-Acetylneuraminate <=> CMP-N-acetylneuraminate. CTP + N-Acetylneuraminate <=> Diphosphate + CMP-N-acetylneuraminate (R01117, EC 2.7.7.43). Catalysed by N-acylneuraminate/3-deoxy-D-glycero-D-galacto-nononate cytidylyltransferase: CMAS (103665267).
6) CMP-N-acetylneuraminate <=> CMP-N-glycoloylneuraminate. CMP-N-acetylneuraminate + 2 Ferrocytochrome b5 + Oxygen + 2 H+ <=> CMP-N-glycoloylneuraminate + 2 Ferricytochrome b5 + H2O (R01115, EC 1.14.18.2). Catalysed by CMP-N-acetylneuraminate monooxygenase: 103665030.

[Reaction sequence 2]
1) D-Fructose 6-phosphate => D-Glucosamine 6-phosphate. L-Glutamine + D-Fructose 6-phosphate <=> L-Glutamate + D-Glucosamine 6-phosphate (R00768, EC 2.6.1.16). Catalysed by glutamine---fructose-6-phosphate transaminase (isomerizing): GFPT1 (103671806), GFPT2 (103679991).
2) D-Glucosamine 6-phosphate => N-Acetyl-D-glucosamine 6-phosphate. Acetyl-CoA + D-Glucosamine 6-phosphate <=> CoA + N-Acetyl-D-glucosamine 6-phosphate (R02058, EC 2.3.1.4). Catalysed by glucosamine-phosphate N-acetyltransferase: GNPNAT1 (103672949).
3) N-Acetyl-D-glucosamine 6-phosphate <=> N-Acetyl-alpha-D-glucosamine 1-phosphate (R08193, EC 5.4.2.3). Catalysed by phosphoacetylglucosamine mutase: PGM3 (103657436).
4) N-Acetyl-alpha-D-glucosamine 1-phosphate => UDP-N-acetyl-alpha-D-glucosamine. UTP + N-Acetyl-alpha-D-glucosamine 1-phosphate <=> Diphosphate + UDP-N-acetyl-alpha-D-glucosamine (R00416, EC 2.7.7.23). Catalysed by UDP-N-acetylglucosamine/UDP-N-acetylgalactosamine diphosphorylase: UAP1 (103658240), UAP1L1 (103675307).

[Reaction sequence 3]
1) alpha-D-Glucose => alpha-D-Glucose 6-phosphate. ATP + alpha-D-Glucose <=> ADP + alpha-D-Glucose 6-phosphate (R01786, EC 2.7.1.1, 2.7.1.2). Catalysed by hexokinase: HK3 (103664456), HKDC1 (103667783), HK1 (103668004), HK2 (103671429); glucokinase: GCK (103674684).
2) alpha-D-Glucose 6-phosphate => D-Glucose 1-phosphate. D-Glucose 1-phosphate <=> alpha-D-Glucose 6-phosphate (R00959, EC 5.4.2.2). Catalysed by phosphoglucomutase: PGM1 (103663061); phosphoglucomutase / phosphopentomutase: PGM2 (103672656).
3) D-Glucose 1-phosphate => UDP-glucose. UTP + D-Glucose 1-phosphate <=> Diphosphate + UDP-glucose (R00289, EC 2.7.7.9). Catalysed by UTP--glucose-1-phosphate uridylyltransferase: UGP2 (103671318).

[Reaction sequence 4]
1) D-Mannose => D-Mannose 6-phosphate. ATP + D-Mannose <=> ADP + D-Mannose 6-phosphate (R01326, EC 2.7.1.1). Catalysed by hexokinase: HK3, HKDC1, HK1, HK2.
2) D-Mannose 6-phosphate <=> D-Mannose 1-phosphate (R01818, EC 5.4.2.8). Catalysed by phosphomannomutase: PMM2 (103668581), PMM1 (103674079).
3) D-Mannose 1-phosphate => GDP-mannose. GTP + D-Mannose 1-phosphate <=> Diphosphate + GDP-mannose (R00885, EC 2.7.7.13). Catalysed by mannose-1-phosphate guanylyltransferase: GMPPA (103662741), GMPPB (103675095).

[Reaction sequence 5]
1) alpha-D-Galactose => alpha-D-Galactose 1-phosphate. ATP + alpha-D-Galactose <=> ADP + alpha-D-Galactose 1-phosphate (R01092, EC 2.7.1.6). Catalysed by galactokinase: GALK1 (103665941).
2) alpha-D-Galactose 1-phosphate => UDP-alpha-D-galactose. UDP-glucose + alpha-D-Galactose 1-phosphate <=> D-Glucose 1-phosphate + UDP-alpha-D-galactose (R00955, EC 2.7.7.12). Catalysed by UDPglucose--hexose-1-phosphate uridylyltransferase: GALT (103667056).

[Reaction sequence 6]
1) GDP-mannose => GDP-4-dehydro-6-deoxy-D-mannose. GDP-mannose <=> GDP-4-dehydro-6-deoxy-D-mannose + H2O (R00888, EC 4.2.1.47). Catalysed by GDPmannose 4,6-dehydratase: GMDS (103664975).
2) GDP-4-dehydro-6-deoxy-D-mannose => GDP-L-fucose. GDP-L-fucose + NADP+ <=> GDP-4-dehydro-6-deoxy-D-mannose + NADPH + H+ (R05692, EC 1.1.1.271). Catalysed by GDP-L-fucose synthase: GFUS (103656668).

[Reaction sequence 7]
1) L-Fucose => L-Fucose 1-phosphate. ATP + L-Fucose <=> ADP + L-Fucose 1-phosphate (R03161, EC 2.7.1.52). Catalysed by fucokinase: FCSK (103673574).
2) L-Fucose 1-phosphate => GDP-L-fucose. GTP + L-Fucose 1-phosphate <=> Diphosphate + GDP-L-fucose (R01951, EC 2.7.7.30). Catalysed by fucose-1-phosphate guanylyltransferase: FPGT (121099733).

[Reaction sequence 8 (genes listed for only part of it)]
1) UDP-glucose => UDP-glucuronate. UDP-glucose + H2O + 2 NAD+ <=> UDP-glucuronate + 2 NADH + 2 H+ (R00286, EC 1.1.1.22). Catalysed by UDPglucose 6-dehydrogenase: UGDH (103672682).
2) UDP-glucuronate => UDP-D-xylose. UDP-glucuronate <=> UDP-D-xylose + CO2 (R01384, EC 4.1.1.35). Catalysed by UDP-glucuronate decarboxylase: UXS1 (103670623).
3) UDP-D-xylose <=> UDP-L-arabinose. Reaction R01473. No gene is listed for this step.

[Further reactions]
- dTDP-glucose => dTDP-4-oxo-6-deoxy-D-glucose. dTDP-glucose <=> dTDP-4-oxo-6-deoxy-D-glucose + H2O (R06513, EC 4.2.1.46). Catalysed by dTDP-glucose 4,6-dehydratase: TGDS (103657594).
- D-Fructose 6-phosphate <=> D-Mannose 6-phosphate. D-Mannose 6-phosphate <=> D-Fructose 6-phosphate (R00772, EC 5.3.1.8). Catalysed by mannose-6-phosphate isomerase: MPI (103678984).
- N-Acetyl-alpha-D-galactosamine 1-phosphate => UDP-N-acetyl-D-galactosamine. UTP + N-Acetyl-alpha-D-galactosamine 1-phosphate <=> Diphosphate + UDP-N-acetyl-D-galactosamine (R10183, EC 2.7.7.83). Catalysed by UDP-N-acetylglucosamine/UDP-N-acetylgalactosamine diphosphorylase: UAP1, UAP1L1.
- D-Mannose 6-phosphate => 3-Deoxy-D-glycero-D-galacto-non-2-ulopyranosonate 9-phosphate. Phosphoenolpyruvate + D-Mannose 6-phosphate + H2O <=> 3-Deoxy-D-glycero-D-galacto-non-2-ulopyranosonate 9-phosphate + Orthophosphate (R11439, EC 2.5.1.132). Catalysed by sialic acid synthase: NANS.
- 3-Deoxy-D-glycero-D-galacto-non-2-ulopyranosonate => CMP-3-deoxy-D-glycero-D-galacto-non-2-ulopyranosonate. CTP + 3-Deoxy-D-glycero-D-galacto-non-2-ulopyranosonate <=> Diphosphate + CMP-3-deoxy-D-glycero-D-galacto-non-2-ulopyranosonate (R11441, EC 2.7.7.92). Catalysed by N-acylneuraminate/3-deoxy-D-glycero-D-galacto-nononate cytidylyltransferase: CMAS.
- myo-Inositol => D-Glucuronate. myo-Inositol + Oxygen <=> D-Glucuronate + H2O (R01184, EC 1.13.99.1). Catalysed by inositol oxygenase: MIOX (103674110).
- N-Acetyl-D-glucosamine => N-Acetyl-D-glucosamine 6-phosphate. ATP + N-Acetyl-D-glucosamine <=> ADP + N-Acetyl-D-glucosamine 6-phosphate (R01201, EC 2.7.1.59). Catalysed by N-acetylglucosamine kinase: NAGK (103671380).
- UDP-glucose <=> UDP-alpha-D-galactose (R00291, EC 5.1.3.2). Catalysed by UDP-glucose 4-epimerase: GALE (103666556).
- alpha-D-Glucose 6-phosphate <=> D-Fructose 6-phosphate (R13199, EC 5.3.1.9). Catalysed by glucose-6-phosphate isomerase: GPI (103679636).
- D-Fructose => D-Fructose 6-phosphate. ATP + D-Fructose <=> ADP + D-Fructose 6-phosphate (R00760, EC 2.7.1.1). Catalysed by hexokinase: HK3, HKDC1, HK1, HK2.
- D-Glucosamine => D-Glucosamine 6-phosphate. ATP + D-Glucosamine <=> ADP + D-Glucosamine 6-phosphate (R01961, EC 2.7.1.1). Catalysed by hexokinase: HK3, HKDC1, HK1, HK2.
- N-Acetyl-D-galactosamine => N-Acetyl-alpha-D-galactosamine 1-phosphate. N-Acetyl-D-galactosamine + ATP <=> N-Acetyl-alpha-D-galactosamine 1-phosphate + ADP (R08967, EC 2.7.1.157). Catalysed by N-acetylgalactosamine kinase: GALK2 (103676726).

Name of this pathway: Biosynthesis of nucleotide sugars - Ursus maritimus (polar bear)
KEGG pathway umr01250
Class: Pathway map

[Modules complete in this genome]
- UDP-Glc biosynthesis, Glc => UDP-Glc (M00549)
- UDP-Gal biosynthesis, Gal => UDP-Gal (M00554)
- UDP-GlcNAc biosynthesis, eukaryotes, Fru-6P => UDP-GlcNAc (M00892)
- CMP-Neu5Ac/Neu5Gc biosynthesis, animals, UDP-GlcNAc => CMP-Neu5Ac => CMP-Neu5Gc (M00955)
- GDP-L-Fuc biosynthesis, GDP-Man => GDP-L-Fuc (M01016)
- UDP-GlcNAc biosynthesis, GlcNAc => UDP-GlcNAc (M01003)
- GDP-Man biosynthesis, Man => GDP-Man (M01015)
- GDP-L-Fuc biosynthesis, L-Fuc => GDP-L-Fuc (M01001)
- GDP-Man biosynthesis, Fru-6P => GDP-Man (M01000)
